One subsystem of 1712665.0 (lanl/friendlyNets), a genome-scale metabolic model of Agathobacter ruminis: 12 reactions and 7 genes.
The model file names no subsystems; reactions are grouped by the subsystem or pathway that their identifiers have in BiGG, VMH, KEGG or MetaCyc, so a group may be only a fragment of its pathway.

- PAN + ATP → ADP + H+ + 4-phosphopantothenate in the cytosol. ATP:pantothenate 4'-phosphotransferase (EC 2.7.1.33), encoded by WP_031544098.1.
- CTP + L-Cysteine + 4-phosphopantothenate → (R)-4'-Phosphopantothenoyl-L-cysteine + PPi + CMP + 2 H+ in the cytosol. (R)-4'-Phosphopantothenate:L-cysteine ligase (EC 6.3.2.5), encoded by WP_099386395.1.
- H+ + (R)-4'-Phosphopantothenoyl-L-cysteine → CO2 + Phosphopantetheine in the cytosol. N-[(R)-4'-Phosphopantothenoyl]-L-cysteine carboxy-lyase (EC 4.1.1.36), encoded by WP_099386395.1.
- Phosphopantetheine + ATP → PPi + Dephospho-CoA in the cytosol. ATP:pantetheine-4'-phosphate adenylyltransferase (EC 2.7.7.3), encoded by WP_031545369.1.
- Dephospho-CoA + ATP → ADP + CoA + H+ in the cytosol. ATP:dephospho-CoA 3'-phosphotransferase (EC 2.7.1.24), encoded by WP_051637857.1.
- ATP + L-Cysteine + 4-phosphopantothenate → PPi + AMP + 2 H+ + (R)-4'-Phosphopantothenoyl-L-cysteine in the cytosol. (R)-4'-Phosphopantothenate:L-cysteine ligase (EC 6.3.2.5, 6.3.2.51), encoded by WP_099386395.1.
- N-Pantothenoylcysteine + ATP → ADP + H+ + (R)-4'-Phosphopantothenoyl-L-cysteine in the cytosol. ATP:pantothenate 4'-phosphotransferase (EC 2.7.1.33), encoded by WP_031544098.1.
- Pantetheine + ATP → ADP + H+ + Phosphopantetheine in the cytosol. ATP:pantothenate 4'-phosphotransferase (EC 2.7.1.33, 2.7.1.34), encoded by WP_031544098.1.
- ALCTT + NADPH + H+ ⇌ NADP + 2,3-Dihydroxy-isovalerate in the cytosol. 2,3-Dihydroxy-3-methylbutanoate:NADP+ oxidoreductase (isomerizing) (EC 1.1.1.86), encoded by WP_099385453.1.
- 2,3-Dihydroxy-isovalerate → 3-Methyl-2-oxobutanoate + H2O in the cytosol. 2,3-Dihydroxy-3-methylbutanoate hydro-lyase (EC 4.2.1.9), encoded by WP_031543160.1.
- H2O + 3-Methyl-2-oxobutanoate + 5-10-Methylenetetrahydrofolate ⇌ 2-Dehydropantoate + Tetrahydrofolate in the cytosol. 5,10-Methylenetetrahydrofolate:3-methyl-2-oxobutanoate hydroxymethyltransferase (EC 2.1.2.11), encoded by WP_031542071.1.
- CoA + apo-ACP → Adenosine 3-5-bisphosphate + ACP in the cytosol. CoA:apo-[acyl-carrier-protein] pantetheinephosphotransferase (EC 2.7.8.-, 2.7.8.7), no gene assigned.

Genes: WP_099386395.1, WP_031543160.1, WP_051637857.1, WP_031545369.1, WP_031544098.1, WP_031542071.1, WP_099385453.1

Subsystem: Pantothenate and CoA biosynthesis